Fructose and mannose metabolism in Enterococcus faecium E0120
Subsystem of AGORA2 Enterococcus faecium E0120, a genome-scale metabolic model of Enterococcus faecium E0120, version 2.01. It holds 12 reactions and 13 genes.

1. D-Fructose 1-Phosphate D-Glyceraldehyde-3-Phosphate-Lyase (FBA2), EC 4.1.2.13
   D-Fructose 1-phosphate ⇌ Dihydroxyacetone phosphate + D-Glyceraldehyde  (cytosol)
   Genes: OGA_RS17015 or OGA_RS14705

2. Rhamnulose-1-phosphate aldolase (RMPA), EC 4.1.2.19
   L-Rhamnulose 1-phosphate ⇌ Dihydroxyacetone phosphate + (S)-lactaldehyde  (cytosol)
   Genes: OGA_RS14250

3. Hexokinase (D-Mannose:ATP) (HEX4), EC 2.7.1.1, 2.7.1.7
   ATP + D-Mannose → ADP + H+ + D-Mannose 6-phosphate  (cytosol)

4. Mannose-6-Phosphate Isomerase (MAN6PI), EC 5.3.1.8
   D-Mannose 6-phosphate ⇌ D-Fructose 6-phosphate  (cytosol)
   Genes: (OGA_RS16270 or OGA_RS19430) or OGA_RS14150

5. D-Fructose-6-phosphate D-erythrose-4-phosphate-lyase (F6PE4PL), EC 4.1.2.22
   D-Fructose 6-phosphate + phosphate → Acetyl phosphate + D-Erythrose 4-phosphate + H2O  (cytosol)
   Genes: OGA_RS10105

6. mannitol-1-phosphate 5-dehydrogenase (M1PD), EC 1.1.1.17
   D-Mannitol 1-phosphate + NAD+ ⇌ D-Fructose 6-phosphate + H+ + NADH  (cytosol)
   Genes: OGA_RS16310

7. sorbitol-6-phosphate dehydrogenase (SBTPD), EC 1.1.1.140
   NAD+ + D-Sorbitol 6-phosphate ⇌ D-Fructose 6-phosphate + H+ + NADH  (cytosol)
   Genes: OGA_RS09215

8. Phosphomannomutase (PMANM), EC 5.4.2.8
   D-Mannose 1-phosphate ⇌ D-Mannose 6-phosphate  (cytosol)
   Genes: OGA_RS12705

9. Hexokinase (D-Fructose:ATP) (HEX7), EC 2.7.1.1, 2.7.1.4
   ATP + D-Fructose → ADP + D-Fructose 6-phosphate + H+  (cytosol)

10. Alpha-galactosidase (EC 3.2.1.22) (MANA4)
   H2O + mannotriose (beta-1,4) ⇌ D-Galactose + Melibiose  (cytosol)
   Genes: OGA_RS09810

11. L-rhamnose isomerase (RMI), EC 5.3.1.14
   L-Rhamnose ⇌ L-Rhamnulose  (cytosol)
   Genes: OGA_RS14245

12. rhamnulokinase (RMK), EC 2.7.1.5
   ATP + L-Rhamnulose → ADP + H+ + L-Rhamnulose 1-phosphate  (cytosol)
   Genes: OGA_RS14240